SRR9275126.asm1 (Gibbons-Lab/2021_microbiome_course_data): Carbohydrate Metabolism
Organism: an organism or community that the file does not name
8 reactions and 5 genes.
The model file names no subsystems; reactions are grouped by the subsystem or pathway that their identifiers have in BiGG, VMH, KEGG or MetaCyc, so a group may be only a fragment of its pathway.

reaction | equation | compartment | EC | gene rule | PMID
Acetate CoA ligase AMP-forming | Acetate + ATP → Acetyl adenylate + Diphosphate | cytosol | - | k141_54_42 | -
Acetyl adenylate CoA ligase AMP-forming | Acetyl adenylate + CoA ⇌ Acetyl-CoA + AMP | cytosol | - | k141_54_42 | -
Alpha-D-Glucose 1-epimerase | D-Glucose ⇌ Beta-D-Glucose | cytosol | - | - | -
ATP D-glucose 6-phosphotransferase | ATP + Beta-D-Glucose → ADP + Beta D glucose 6 phosphate + H+ | cytosol | - | k141_73_43 | -
Gluconokinase | ATP + D-Gluconate → 6-Phospho-D-gluconate + ADP + H+ | cytosol | - | k141_122_20 | -
Aldose 1-epimerase | Alpha D-glucose ⇌ D-Glucose | cytosol | 5.1.3.3 | k141_111_170 | -
Hexokinase (D-glucose:ATP) | ATP + D-Glucose → ADP + D-Glucose 6-phosphate + H+ | cytosol | - | k141_73_43 | -
Ribokinase reversible | ATP + D-Ribose → ADP + Alpha-D-Ribose 5-phosphate + H+ | cytosol | - | k141_37_37 | -